Ubiquinone and other terpenoid-quinone biosynthesis in Vibrio vulnificus YJ016
Subsystem of Vibrio vulnificus YJ016 (ModelSEED/ProjectNotebooks), a genome-scale metabolic model of Vibrio vulnificus YJ016. It holds 17 reactions and 17 genes.
The model file names no subsystems; reactions are grouped by the subsystem or pathway that their identifiers have in BiGG, VMH, KEGG or MetaCyc, so a group may be only a fragment of its pathway.

1. chorismate pyruvate-lyase (4-hydroxybenzoate-forming), EC 4.1.3.40
   Chorismate -> 4-Hydroxybenzoate + Pyruvate  (cytosol)
   Genes: peg_189

2. Hydroxybenzoate octaprenyltransferase, EC 2.5.1.-, 2.5.1.39
   Farnesylfarnesylgeraniol + 4-Hydroxybenzoate -> PPi + 3-Octaprenyl-4-hydroxybenzoate  (cytosol)
   Genes: peg_190

3. Octaprenyl-hydroxybenzoate decarboxylase, EC 4.1.1.-
   H+ + 3-Octaprenyl-4-hydroxybenzoate -> CO2 + 2-Octaprenylphenol  (cytosol)
   Genes: peg_3245 or peg_504

4. rxn03394, EC 1.14.13.-
   H+ + NADPH + O2 + 2-Octaprenylphenol -> H2O + 2-Octaprenyl-6-hydroxyphenol + NADP  (cytosol)
   Genes: peg_247

5. 2-octaprenyl-6-hydroxyphenol methylase, EC 2.1.1.222
   2-Octaprenyl-6-hydroxyphenol + S-Adenosyl-L-methionine <-> 2-Octaprenyl-6-methoxyphenol + H+ + S-Adenosyl-homocysteine  (cytosol)
   Genes: peg_1314

6. 3-demethylubiquinone-9 3-o-methyltransferase, EC 2.1.1.64
   2-Octaprenyl-3-methyl-5-hydroxy-6-methoxy-1,4-benzoquinone + S-Adenosyl-L-methionine <-> S-Adenosyl-homocysteine + Ubiquinone-8  (cytosol)
   Genes: peg_1314

7. L-Tyrosine:2-oxoglutarate aminotransferase, EC 2.6.1.1, 2.6.1.5, 2.6.1.57
   2-Oxoglutarate + L-Tyrosine <-> p-hydroxyphenylpyruvate + L-Glutamate  (cytosol)
   Genes: peg_1420

8. Chorismate hydroxymutase, EC 5.4.4.2, 5.4.99.6
   Chorismate <-> Isochorismate  (cytosol)
   Genes: peg_1183 or peg_4627

9. 2-succinyl-5-enolpyruvyl-6-hydroxy-3-cyclohexene-1-carboxylate, EC 2.2.1.9
   H+ + 2-Oxoglutarate + Isochorismate -> CO2 + 2-Succinyl-5-enolpyruvyl-6-hydroxy-3-cyclohexene-1-carboxylate  (cytosol)
   Genes: peg_1184

10. 2-succinyl-6-hydroxy-2,4-cyclohexadiene-1-carboxylate synthase, EC 4.2.99.20
   2-Succinyl-5-enolpyruvyl-6-hydroxy-3-cyclohexene-1-carboxylate -> SHCHC + Pyruvate  (cytosol)
   Genes: peg_1185

11. O-succinylbenzoate-CoA synthase, EC 4.2.1.113
   SHCHC -> H2O + Succinylbenzoate  (cytosol)
   Genes: peg_1187

12. O-Succinylbenzoate:CoA ligase (AMP-forming), EC 6.2.1.26
   H+ + CoA + Succinylbenzoate + ATP -> PPi + Succinylbenzoyl-CoA + AMP  (cytosol)
   Genes: peg_5557

13. rxn05024, EC 4.1.3.36
   H+ + Succinylbenzoyl-CoA -> H2O + 1,4-Dihydroxy-2-naphthoyl-CoA  (cytosol)
   Genes: peg_5091

14. rxn03397, EC 2.1.1.201
   2-Octaprenyl-6-methoxy-1,4-benzoquinone + S-Adenosyl-L-methionine -> H+ + 2-Octaprenyl-3-methyl-6-methoxy-1,4-benzoquinone + S-Adenosyl-homocysteine  (cytosol)
   Genes: peg_245

15. 2-Octaprenyl-3-methyl-6-methoxy-1,4-benzoquinone ,NADPH2:oxygen, EC 1.14.13.-
   2-Octaprenyl-3-methyl-6-methoxy-1,4-benzoquinone + NADPH + O2 -> H2O + 2-Octaprenyl-3-methyl-5-hydroxy-6-methoxy-1,4-benzoquinone + NADP  (cytosol)
   Genes: peg_2913

16. rxn04673, EC 2.5.1.-
   Phytyl diphosphate + 1-4-Dihydroxy-2-naphthoate -> H+ + CO2 + PPi + Demethylphylloquinone  (cytosol)
   Genes: peg_3083

17. rxn04674, EC 2.1.1.163
   Demethylphylloquinone + S-Adenosyl-L-methionine -> H+ + Vitamin K1 + S-Adenosyl-homocysteine  (cytosol)
   Genes: peg_245

Genes: peg_189, peg_1420, peg_190, peg_1183, peg_4627, peg_2913, peg_1184, peg_5091, peg_1185, peg_1314, peg_5557, peg_1187, peg_247, peg_3245, peg_504, peg_245, peg_3083